fatty acid alpha-oxidation I (plants) in an organism or community that the file does not name
Subsystem of Mada85 (Talon-Jost/SynCom), a genome-scale metabolic model of an organism or community that the file does not name. It holds 23 reactions and 13 genes.

- H2O + NADP + 2,5-Dioxopentanoate <=> 2 H+ + 2-Oxoglutarate + NADPH in the cytosol. 2,5-dioxopentanoate:NADP+ 5-oxidoreductase (EC 1.2.1.26), encoded by gnl_DSMZ_unitig_0_quiver_consensus_1029169_1030584 or gnl_DSMZ_unitig_0_quiver_consensus_1041506_1042924 or gnl_DSMZ_unitig_0_quiver_consensus_1611197_1609722 or gnl_DSMZ_unitig_0_quiver_consensus_2522823_2521333 or gnl_DSMZ_unitig_0_quiver_consensus_2972428_2973930 or gnl_DSMZ_unitig_0_quiver_consensus_3159363_3157924 or gnl_DSMZ_unitig_0_quiver_consensus_3275098_3273671.
- H2O + NAD + Acetaldehyde => 2 H+ + NADH + Acetate in the cytosol. Acetaldehyde:NAD+ oxidoreductase (EC 1.2.1.5), encoded by gnl_DSMZ_unitig_0_quiver_consensus_1029169_1030602 or gnl_DSMZ_unitig_0_quiver_consensus_1041506_1042924 or gnl_DSMZ_unitig_0_quiver_consensus_1611197_1609722 or gnl_DSMZ_unitig_0_quiver_consensus_2522847_2521372 or gnl_DSMZ_unitig_0_quiver_consensus_2972428_2973930 or gnl_DSMZ_unitig_0_quiver_consensus_3159363_3157924.
- 2 H+ + NADH + beta-Alanine <=> H2O + NAD + 3-Aminopropanal in the cytosol. 3-aminopropanal:NAD+ oxidoreductase (EC 1.2.1.19, 1.5.1.35), encoded by gnl_DSMZ_unitig_0_quiver_consensus_1029175_1030575 or gnl_DSMZ_unitig_0_quiver_consensus_1041506_1042924 or gnl_DSMZ_unitig_0_quiver_consensus_1611197_1609722 or gnl_DSMZ_unitig_0_quiver_consensus_2522847_2521372 or gnl_DSMZ_unitig_0_quiver_consensus_2972428_2973930 or gnl_DSMZ_unitig_0_quiver_consensus_3159363_3157924.
- H2O + NAD + D-Glyceraldehyde => 2 H+ + NADH + Glycerate in the cytosol. D-Glyceraldehyde:NAD+ oxidoreductase (EC 1.2.1.3, 1.1.1.70), encoded by gnl_DSMZ_unitig_0_quiver_consensus_1029169_1030584 or gnl_DSMZ_unitig_0_quiver_consensus_1041506_1042924 or gnl_DSMZ_unitig_0_quiver_consensus_1611197_1609722 or gnl_DSMZ_unitig_0_quiver_consensus_2972428_2973930 or gnl_DSMZ_unitig_0_quiver_consensus_3159363_3157924.
- H2O + NADP + 4-Aminobutanal => 2 H+ + NADPH + GABA in the cytosol. 4-Aminobutyraldehyde:NAD+ oxidoreductase (EC 1.2.1.3, 1.1.1.70), encoded by gnl_DSMZ_unitig_0_quiver_consensus_1029169_1030584 or gnl_DSMZ_unitig_0_quiver_consensus_1041506_1042924 or gnl_DSMZ_unitig_0_quiver_consensus_1611197_1609722 or gnl_DSMZ_unitig_0_quiver_consensus_2972428_2973930 or gnl_DSMZ_unitig_0_quiver_consensus_3159363_3157924.
- H2O + NAD + 4-Aminobutanal => 2 H+ + NADH + GABA in the cytosol. 4-aminobutanal:NAD+ 1-oxidoreductase (EC 1.2.1.19, 1.5.1.35), encoded by gnl_DSMZ_unitig_0_quiver_consensus_1029175_1030575 or gnl_DSMZ_unitig_0_quiver_consensus_1041506_1042924 or gnl_DSMZ_unitig_0_quiver_consensus_1611197_1609722 or gnl_DSMZ_unitig_0_quiver_consensus_2972428_2973930 or gnl_DSMZ_unitig_0_quiver_consensus_3159363_3157924.
- H2O + NAD + Indoleacetaldehyde <=> 2 H+ + NADH + Indoleacetate in the cytosol. Indole-3-acetaldehyde:NAD+ oxidoreductase (EC 1.2.1.3, 1.1.1.70), encoded by gnl_DSMZ_unitig_0_quiver_consensus_1029169_1030584 or gnl_DSMZ_unitig_0_quiver_consensus_1041506_1042924 or gnl_DSMZ_unitig_0_quiver_consensus_1611197_1609722 or gnl_DSMZ_unitig_0_quiver_consensus_2972428_2973930 or gnl_DSMZ_unitig_0_quiver_consensus_3159363_3157924.
- H2O + NAD + 2-Propyn-1-al <=> 2 H+ + NADH + Propynoate in the cytosol. 2-Propyn-1-al:NAD+ oxidoreductase (EC 1.2.1.3, 1.1.1.70), encoded by gnl_DSMZ_unitig_0_quiver_consensus_1029169_1030584 or gnl_DSMZ_unitig_0_quiver_consensus_1041506_1042924 or gnl_DSMZ_unitig_0_quiver_consensus_1611197_1609722 or gnl_DSMZ_unitig_0_quiver_consensus_2972428_2973930 or gnl_DSMZ_unitig_0_quiver_consensus_3159363_3157924.
- 2 H2O + NAD + Glucurone => 3 H+ + NADH + D-Glucarate in the cytosol. D-Glucuronolactone:NAD+ oxidoreductase (EC 1.2.1.3, 1.1.1.70), encoded by gnl_DSMZ_unitig_0_quiver_consensus_1029169_1030584 or gnl_DSMZ_unitig_0_quiver_consensus_1041506_1042924 or gnl_DSMZ_unitig_0_quiver_consensus_1611197_1609722 or gnl_DSMZ_unitig_0_quiver_consensus_2972428_2973930 or gnl_DSMZ_unitig_0_quiver_consensus_3159363_3157924.
- H2O + NAD + 4-Trimethylammoniobutanal <=> 2 H+ + NADH + gamma-butyrobetaine in the cytosol. 4-Trimethylammoniobutanal:NAD+ 1-oxidoreductase (EC 1.2.1.47), encoded by gnl_DSMZ_unitig_0_quiver_consensus_1029169_1030584 or gnl_DSMZ_unitig_0_quiver_consensus_1041464_1042942 or gnl_DSMZ_unitig_0_quiver_consensus_1611203_1609761 or gnl_DSMZ_unitig_0_quiver_consensus_2522823_2521333 or gnl_DSMZ_unitig_0_quiver_consensus_2972428_2973930 or gnl_DSMZ_unitig_0_quiver_consensus_3159330_3157921 or gnl_DSMZ_unitig_0_quiver_consensus_3275098_3273671.
- H2O + NAD + Protocatechuatealdehyde <=> 2 H+ + NADH + Homoprotocatechuate in the cytosol. 3,4-Dihydroxyphenylacetaldehyde:NAD+ oxidoreductase (EC 1.2.1.29), encoded by gnl_DSMZ_unitig_0_quiver_consensus_1029169_1030602 or gnl_DSMZ_unitig_0_quiver_consensus_1041506_1042924 or gnl_DSMZ_unitig_0_quiver_consensus_1611197_1609722 or gnl_DSMZ_unitig_0_quiver_consensus_2522847_2521372 or gnl_DSMZ_unitig_0_quiver_consensus_2972428_2973930 or gnl_DSMZ_unitig_0_quiver_consensus_3159363_3157924.
- H2O + NAD + 3-Oxo-2-methylpropanoate <=> 2 H+ + NADH + Methylmalonate in the cytosol. (S)-Methylmalonate semialdehyde:NAD+ oxidoreductase (EC 1.2.1.3, 1.1.1.70), encoded by gnl_DSMZ_unitig_0_quiver_consensus_1029169_1030584 or gnl_DSMZ_unitig_0_quiver_consensus_1041506_1042924 or gnl_DSMZ_unitig_0_quiver_consensus_1611197_1609722 or gnl_DSMZ_unitig_0_quiver_consensus_2972428_2973930 or gnl_DSMZ_unitig_0_quiver_consensus_3159363_3157924.
- H2O + NAD + Imidazole acetaldehyde <=> 2 H+ + NADH + 4-Imidazoleacetate in the cytosol. Imidazole acetaldehyde:NAD+ oxidoreductase (EC 1.2.1.3, 1.1.1.70), encoded by gnl_DSMZ_unitig_0_quiver_consensus_1029169_1030584 or gnl_DSMZ_unitig_0_quiver_consensus_1041506_1042924 or gnl_DSMZ_unitig_0_quiver_consensus_1611197_1609722 or gnl_DSMZ_unitig_0_quiver_consensus_2972428_2973930 or gnl_DSMZ_unitig_0_quiver_consensus_3159363_3157924.
- H2O + NAD + 3alpha,7alpha-Dihydroxy-5beta-cholestan-26-al <=> 2 H+ + NADH + 3alpha,7alpha-Dihydroxy-5beta-cholestanate in the cytosol. 3alpha,7alpha-Dihydroxy-5beta-cholestan-26-al:NAD+ oxidoreductase (EC 1.2.1.3, 1.1.1.70), encoded by gnl_DSMZ_unitig_0_quiver_consensus_1029169_1030584 or gnl_DSMZ_unitig_0_quiver_consensus_1041506_1042924 or gnl_DSMZ_unitig_0_quiver_consensus_1611197_1609722 or gnl_DSMZ_unitig_0_quiver_consensus_2972428_2973930 or gnl_DSMZ_unitig_0_quiver_consensus_3159363_3157924.
- H2O + NAD + 3,4-Dihydroxymandelaldehyde <=> 2 H+ + NADH + Dihydroxymandelic acid in the cytosol. 3,4-Dihydroxymandelaldehyde:NAD+ oxidoreductase (EC 1.2.1.5), encoded by gnl_DSMZ_unitig_0_quiver_consensus_1029169_1030602 or gnl_DSMZ_unitig_0_quiver_consensus_1041506_1042924 or gnl_DSMZ_unitig_0_quiver_consensus_1611197_1609722 or gnl_DSMZ_unitig_0_quiver_consensus_2522847_2521372 or gnl_DSMZ_unitig_0_quiver_consensus_2972428_2973930 or gnl_DSMZ_unitig_0_quiver_consensus_3159363_3157924.
- H2O + NAD + 3-Methoxy-4-hydroxyphenylglycolaldehyde <=> 2 H+ + NADH + Vanillylmandelic acid in the cytosol. 3-Methoxy-4-hydroxyphenylglycolaldehyde:NAD+ oxidoreductase (EC 1.2.1.5), encoded by gnl_DSMZ_unitig_0_quiver_consensus_1029169_1030602 or gnl_DSMZ_unitig_0_quiver_consensus_1041506_1042924 or gnl_DSMZ_unitig_0_quiver_consensus_1611197_1609722 or gnl_DSMZ_unitig_0_quiver_consensus_2522847_2521372 or gnl_DSMZ_unitig_0_quiver_consensus_2972428_2973930 or gnl_DSMZ_unitig_0_quiver_consensus_3159363_3157924.
- H2O + NAD + 5-Hydroxyindoleacetaldehyde <=> 2 H+ + NADH + 5-Hydroxyindoleacetate in the cytosol. 5-Hydroxyindoleacetaldehyde:NAD+ oxidoreductase (EC 1.2.1.3, 1.1.1.70), encoded by gnl_DSMZ_unitig_0_quiver_consensus_1029169_1030584 or gnl_DSMZ_unitig_0_quiver_consensus_1041506_1042924 or gnl_DSMZ_unitig_0_quiver_consensus_1611197_1609722 or gnl_DSMZ_unitig_0_quiver_consensus_2972428_2973930 or gnl_DSMZ_unitig_0_quiver_consensus_3159363_3157924.
- H2O + NAD + N4-Acetylaminobutanal <=> 2 H+ + NADH + 4-Acetamidobutanoate in the cytosol. N4-Acetylaminobutanal:NAD+ oxidoreductase (EC 1.2.1.3, 1.1.1.70), encoded by gnl_DSMZ_unitig_0_quiver_consensus_1029169_1030584 or gnl_DSMZ_unitig_0_quiver_consensus_1041506_1042924 or gnl_DSMZ_unitig_0_quiver_consensus_1611197_1609722 or gnl_DSMZ_unitig_0_quiver_consensus_2972428_2973930 or gnl_DSMZ_unitig_0_quiver_consensus_3159363_3157924.
- H2O + NAD + 2-Chloroethanal <=> 2 H+ + NADH + Chloroacetic acid in the cytosol. Chloroacetaldehyde:NAD+ oxidoreductase (EC 1.2.1.3, 1.1.1.70), encoded by gnl_DSMZ_unitig_0_quiver_consensus_1029169_1030584 or gnl_DSMZ_unitig_0_quiver_consensus_1041506_1042924 or gnl_DSMZ_unitig_0_quiver_consensus_1611197_1609722 or gnl_DSMZ_unitig_0_quiver_consensus_2972428_2973930 or gnl_DSMZ_unitig_0_quiver_consensus_3159363_3157924.
- H2O + NAD + Perillaldehyde <=> 2 H+ + NADH + Perillic acid in the cytosol. Aldehyde:NAD+ oxidoreductase (EC 1.2.1.3, 1.1.1.70), encoded by gnl_DSMZ_unitig_0_quiver_consensus_1029169_1030584 or gnl_DSMZ_unitig_0_quiver_consensus_1041506_1042924 or gnl_DSMZ_unitig_0_quiver_consensus_1611197_1609722 or gnl_DSMZ_unitig_0_quiver_consensus_2972428_2973930 or gnl_DSMZ_unitig_0_quiver_consensus_3159363_3157924.
- H2O + NAD + octanal <=> 2 H+ + NADH + octanoate in the cytosol. 1-octanal dehydrogenase (NAD+) (EC 1.2.1.3, 1.1.1.70), encoded by gnl_DSMZ_unitig_0_quiver_consensus_1029169_1030584 or gnl_DSMZ_unitig_0_quiver_consensus_1041506_1042924 or gnl_DSMZ_unitig_0_quiver_consensus_1611197_1609722 or gnl_DSMZ_unitig_0_quiver_consensus_2972428_2973930 or gnl_DSMZ_unitig_0_quiver_consensus_3159363_3157924.
- H2O + NAD + 1-Octanal <=> 2 H+ + NADH + octanoate in the cytosol. fatty aldehyde dehydrogenase (EC 1.2.1.3, 1.1.1.70), encoded by gnl_DSMZ_unitig_0_quiver_consensus_1029169_1030584 or gnl_DSMZ_unitig_0_quiver_consensus_1041506_1042924 or gnl_DSMZ_unitig_0_quiver_consensus_1611197_1609722 or gnl_DSMZ_unitig_0_quiver_consensus_2972428_2973930 or gnl_DSMZ_unitig_0_quiver_consensus_3159363_3157924.
- H2O + NAD + 3-Butyn-1-al <=> 2 H+ + NADH + 3-Butynoate in the cytosol. 3-Butyn-1-al:NAD+ oxidoreductase (EC 1.2.1.3, 1.1.1.70), encoded by gnl_DSMZ_unitig_0_quiver_consensus_1029169_1030584 or gnl_DSMZ_unitig_0_quiver_consensus_1041506_1042924 or gnl_DSMZ_unitig_0_quiver_consensus_1611197_1609722 or gnl_DSMZ_unitig_0_quiver_consensus_2972428_2973930 or gnl_DSMZ_unitig_0_quiver_consensus_3159363_3157924.